Reactions with no subsystem in Pseudonocardia dioxanivorans (strain ATCC 55486 / DSM 44775 / JCM 13855 / CB1190) (part 10 of 10)
Subsystem of Path2Models BMID000000141420, a genome-scale metabolic model of Pseudonocardia dioxanivorans (strain ATCC 55486 / DSM 44775 / JCM 13855 / CB1190). It holds 1032 reactions and 1301 genes.

reaction | equation | compartment | EC | gene rule | PMID
ATP:protein phosphotransferase | ATP + protein polypeptide chain ⇌ a phosphoprotein + ADP | intracellular | 2.7.1.13, 2.7.11.1, 2.7.11.10, 2.7.11.11, 2.7.11.12, 2.7.11.13, 2.7.11.17, 2.7.11.21, 2.7.11.22, 2.7.11.24, 2.7.11.25, 2.7.11.30, 2.7.11.8, 2.7.11.9, 2.7.12.1, 2.7.12.2 | MetaCyc_GHMF_116_MONOMER or MetaCyc_GHMF_117_MONOMER or MetaCyc_GHMF_2672_MONOMER or MetaCyc_GHMF_2814_MONOMER or MetaCyc_GHMF_5359_MONOMER or MetaCyc_GHMF_3208_MONOMER or MetaCyc_GHMF_5214_MONOMER or MetaCyc_GHMF_5336_MONOMER | -
MNXR19827_i | polypeptide ⇌ 2 polypeptide | intracellular | 3.4.11.-, 3.4.11.2, 3.4.21.- | MetaCyc_GHMF_1919_MONOMER | -
MNXR63593_i | hydrogen peroxide + 2 Betanidin ⇌ betanidin quinone + 2 H2O + Betanidin | intracellular | 1.11.1.7 | MetaCyc_GHMF_224_MONOMER or MetaCyc_GHMF_2364_MONOMER or MetaCyc_GHMF_2570_MONOMER or MetaCyc_GHMF_3823_MONOMER | -